KB1 (AGStecher/OMM12-Resource): fatty acid alpha-oxidation I (plants)
Organism: Enterococcus faecalis
23 reactions and 2 genes.

1. 2,5-dioxopentanoate:NADP+ 5-oxidoreductase (rxn00196_c0), EC 1.2.1.3, 1.1.1.70
   H2O + NADP + 2,5-Dioxopentanoate <-> 2 H+ + 2-Oxoglutarate + NADPH  (cytosol)
   Genes: QQR11082_1 or QQR12626_1

2. Acetaldehyde:NAD+ oxidoreductase (rxn00506_c0), EC 1.2.1.5
   H2O + NAD + Acetaldehyde -> 2 H+ + NADH + Acetate  (cytosol)
   Genes: QQR11082_1 or QQR12626_1

3. 3-aminopropanal:NAD+ oxidoreductase (rxn00653_c0), EC 1.2.1.5
   2 H+ + NADH + beta-Alanine <-> H2O + NAD + 3-Aminopropanal  (cytosol)
   Genes: QQR11082_1 or QQR12626_1

4. D-Glyceraldehyde:NAD+ oxidoreductase (rxn01286_c0), EC 1.2.1.3, 1.1.1.70
   H2O + NAD + D-Glyceraldehyde -> 2 H+ + NADH + Glycerate  (cytosol)
   Genes: QQR11082_1 or QQR12626_1

5. 4-Aminobutyraldehyde:NAD+ oxidoreductase (rxn01459_c0), EC 1.2.1.3, 1.1.1.70
   H2O + NADP + 4-Aminobutanal -> 2 H+ + NADPH + GABA  (cytosol)
   Genes: QQR11082_1 or QQR12626_1

6. 4-aminobutanal:NAD+ 1-oxidoreductase (rxn01851_c0), EC 1.2.1.19, 1.5.1.35
   H2O + NAD + 4-Aminobutanal -> 2 H+ + NADH + GABA  (cytosol)
   Genes: QQR11082_1 or QQR12626_1

7. Indole-3-acetaldehyde:NAD+ oxidoreductase (rxn01937_c0), EC 1.2.1.3, 1.1.1.70
   H2O + NAD + Indoleacetaldehyde <-> 2 H+ + NADH + Indoleacetate  (cytosol)
   Genes: QQR11082_1 or QQR12626_1

8. 2-Propyn-1-al:NAD+ oxidoreductase (rxn02106_c0), EC 1.2.1.3, 1.1.1.70
   H2O + NAD + 2-Propyn-1-al <-> 2 H+ + NADH + Propynoate  (cytosol)
   Genes: QQR11082_1 or QQR12626_1

9. D-Glucuronolactone:NAD+ oxidoreductase (rxn02122_c0), EC 1.2.1.3, 1.1.1.70
   2 H2O + NAD + Glucurone -> 3 H+ + NADH + D-Glucarate  (cytosol)
   Genes: QQR11082_1 or QQR12626_1

10. 4-Trimethylammoniobutanal:NAD+ 1-oxidoreductase (rxn02350_c0), EC 1.2.1.47
   H2O + NAD + 4-Trimethylammoniobutanal <-> 2 H+ + NADH + gamma-butyrobetaine  (cytosol)
   Genes: QQR11082_1 or QQR12626_1

11. 3,4-Dihydroxyphenylacetaldehyde:NAD+ oxidoreductase (rxn02364_c0), EC 1.2.1.29
   H2O + NAD + Protocatechuatealdehyde <-> 2 H+ + NADH + Homoprotocatechuate  (cytosol)
   Genes: QQR11082_1 or QQR12626_1

12. (S)-Methylmalonate semialdehyde:NAD+ oxidoreductase (rxn02729_c0), EC 1.2.1.3, 1.1.1.70
   H2O + NAD + 3-Oxo-2-methylpropanoate <-> 2 H+ + NADH + Methylmalonate  (cytosol)
   Genes: QQR11082_1 or QQR12626_1

13. Imidazole acetaldehyde:NAD+ oxidoreductase (rxn02853_c0), EC 1.2.1.3, 1.1.1.70
   H2O + NAD + Imidazole acetaldehyde <-> 2 H+ + NADH + 4-Imidazoleacetate  (cytosol)
   Genes: QQR11082_1 or QQR12626_1

14. 3alpha,7alpha-Dihydroxy-5beta-cholestan-26-al:NAD+ oxidoreductase (rxn03106_c0), EC 1.2.1.3, 1.1.1.70
   H2O + NAD + 3alpha,7alpha-Dihydroxy-5beta-cholestan-26-al <-> 2 H+ + NADH + 3alpha,7alpha-Dihydroxy-5beta-cholestanate  (cytosol)
   Genes: QQR11082_1 or QQR12626_1

15. 3,4-Dihydroxymandelaldehyde:NAD+ oxidoreductase (rxn03335_c0), EC 1.2.1.5
   H2O + NAD + 3,4-Dihydroxymandelaldehyde <-> 2 H+ + NADH + Dihydroxymandelic acid  (cytosol)
   Genes: QQR11082_1 or QQR12626_1

16. 3-Methoxy-4-hydroxyphenylglycolaldehyde:NAD+ oxidoreductase (rxn03343_c0), EC 1.2.1.5
   H2O + NAD + 3-Methoxy-4-hydroxyphenylglycolaldehyde <-> 2 H+ + NADH + Vanillylmandelic acid  (cytosol)
   Genes: QQR11082_1 or QQR12626_1

17. 5-Hydroxyindoleacetaldehyde:NAD+ oxidoreductase (rxn03354_c0), EC 1.2.1.3, 1.1.1.70
   H2O + NAD + 5-Hydroxyindoleacetaldehyde <-> 2 H+ + NADH + 5-Hydroxyindoleacetate  (cytosol)
   Genes: QQR11082_1 or QQR12626_1

18. N4-Acetylaminobutanal:NAD+ oxidoreductase (rxn03423_c0), EC 1.2.1.3, 1.1.1.70
   H2O + NAD + N4-Acetylaminobutanal <-> 2 H+ + NADH + 4-Acetamidobutanoate  (cytosol)
   Genes: QQR11082_1 or QQR12626_1

19. Chloroacetaldehyde:NAD+ oxidoreductase (rxn03598_c0), EC 1.2.1.3, 1.1.1.70
   H2O + NAD + 2-Chloroethanal <-> 2 H+ + NADH + Chloroacetic acid  (cytosol)
   Genes: QQR11082_1 or QQR12626_1

20. Aldehyde:NAD+ oxidoreductase (rxn04234_c0), EC 1.2.1.3, 1.1.1.70
   H2O + NAD + Perillaldehyde <-> 2 H+ + NADH + Perillic acid  (cytosol)
   Genes: QQR11082_1 or QQR12626_1

21. 1-octanal dehydrogenase (NAD+) (rxn09975_c0), EC 1.2.1.3, 1.1.1.70
   H2O + NAD + octanal <-> 2 H+ + NADH + octanoate  (cytosol)
   Genes: QQR11082_1 or QQR12626_1

22. fatty aldehyde dehydrogenase (rxn19124_c0), EC 1.2.1.3, 1.1.1.70
   H2O + NAD + 1-Octanal <-> 2 H+ + NADH + octanoate  (cytosol)
   Genes: QQR11082_1 or QQR12626_1

23. 3-Butyn-1-al:NAD+ oxidoreductase (rxn33160_c0), EC 1.2.1.3, 1.1.1.70
   H2O + NAD + 3-Butyn-1-al <-> 2 H+ + NADH + 3-Butynoate  (cytosol)
   Genes: QQR11082_1 or QQR12626_1

Genes: QQR11082_1, QQR12626_1